One subsystem of SRR9206474.asm1 (Gibbons-Lab/2021_microbiome_course_data), a genome-scale metabolic model of an organism or community that the file does not name: 3 reactions and 2 genes.
The model file names no subsystems; reactions are grouped by the subsystem or pathway that their identifiers have in BiGG, VMH, KEGG or MetaCyc, so a group may be only a fragment of its pathway.

- (S)-3-Methyl-2-oxopentanoate + L-Glutamate <-> 2-Oxoglutarate + L-Isoleucine in the cytosol. Branched-chain-amino-acid transaminase, encoded by k141_484_19.
- (S)-3-Methyl-2-oxopentanoate + CoA + 4 H+ + NAD+ -> CO2 + 2-methylbutanoyl-CoA + NADH in the cytosol. OIVD2E, no gene assigned.
- 3-Methyl-2-oxobutanoate + CoA + Oxidized ferredoxin -> CO2 + Reduced ferredoxin + H+ + Isobutyryl-CoA in the cytosol. VOR2bE, encoded by k141_483_3.

Subsystem: Stickland Reaction